incomplete reductive TCA cycle in an organism or community that the file does not name
Subsystem of output_orthofinder_from_IAI1 (PaulineGHG/aucomana), a genome-scale metabolic model of an organism or community that the file does not name. It holds 4 reactions and 11 genes.

1. anaerobic class I fumarate hydratase (fumarase B) (FUMHYDR-RXN)
   (S)-malate ⇌ H2O + fumarate  (cytosol)
   Genes: (CP000802_1_1679) or (CP000802_1_1678) or (CP000802_1_4362)

2. fumarate reductase (anaerobic) (R601-RXN)
   a menaquinol + fumarate ⇌ a menaquinone + succinate  (cytosol)
   Genes: (CP000802_1_4397) or (CP000802_1_4394) or (CP000802_1_4395) or (CP000802_1_4396)

3. succinyl-CoA synthetase (SUCCCOASYN-RXN)
   succinate + coenzyme A + ATP ⇌ succinyl-CoA + ADP + phosphate  (cytosol)
   Genes: (CP000802_1_0773) or (CP000802_1_0774)

4. malate dehydrogenase, (decarboxylating, NAD-requiring) (malic enzyme) (MALATE-DEH-RXN)
   (S)-malate + NAD+ ⇌ oxaloacetate + NADH + H+  (cytosol)
   Genes: (CP000802_1_3427) or (CP000802_1_1557)